Roseibacterium-elongatum (paromita98/RECONSTRUCTION-OF-GENOME-SCALE-METABOLIC-MODEL): nucleoside and nucleotide degradation (archaea)
Organism: Roseicyclus elongatus
13 reactions and 2 genes.

reaction | equation | compartment | EC | gene rule | PMID
rxn01138_c0: Adenosine:phosphate alpha-D-ribosyltransferase | Phosphate + Adenosine <=> Adenine + Ribose 1-phosphate | cytosol | 2.4.2.1 | NZ_CP004372_1_1656373_1657062 | -
rxn01859_c0: Deoxyadenosine:orthophosphate ribosyltransferase | Phosphate + Deoxyadenosine <=> Adenine + deoxyribose-1-phosphate | cytosol | 2.4.2.1 | NZ_CP004372_1_1656373_1657062 | -
rxn01446_c0: Deoxyguanosine:orthophosphate ribosyltransferase | Phosphate + Deoxyguanosine <=> Guanine + deoxyribose-1-phosphate | cytosol | 2.4.2.2, 2.4.2.4 | NZ_CP004372_1_1656373_1657062 or NZ_CP004372_1_3514472_3513186 | -
rxn01548_c0: guanosine:phosphate alpha-D-ribosyltransferase | Phosphate + Guanosine <=> Ribose 1-phosphate + Guanine | cytosol | 2.4.2.1 | NZ_CP004372_1_1656373_1657062 | -
rxn01358_c0: inosine:phosphate alpha-D-ribosyltransferase | Phosphate + Inosine <=> Ribose 1-phosphate + HYXN | cytosol | 2.4.2.1 | NZ_CP004372_1_1656373_1657062 | -
rxn01985_c0: Deoxyinosine:orthophosphate ribosyltransferase | Phosphate + Deoxyinosine <=> HYXN + deoxyribose-1-phosphate | cytosol | 2.4.2.2, 2.4.2.4 | NZ_CP004372_1_1656373_1657062 or NZ_CP004372_1_3514472_3513186 | -
rxn01799_c0: deoxyuridine:orthophosphate 2-deoxy-D-ribosyltransferase | Phosphate + Deoxyuridine <=> Uracil + deoxyribose-1-phosphate | cytosol | 2.4.2.2, 2.4.2.4 | NZ_CP004372_1_1656373_1657062 or NZ_CP004372_1_3514472_3513186 | -
rxn01366_c0: Uridine:phosphate alpha-D-ribosyltransferase | Phosphate + Uridine <=> Uracil + Ribose 1-phosphate | cytosol | 2.4.2.2, 2.4.2.3 | NZ_CP004372_1_3514472_3513186 | -
rxn01684_c0: purine-nucleoside:phosphate ribosyltransferase | Phosphate + Nebularine <=> Ribose 1-phosphate + Purine | cytosol | 2.4.2.1 | NZ_CP004372_1_1656373_1657062 | -
rxn11757_c0: 5-fluorouridine:phosphate alpha-D-ribosyltransferase | Ribose 1-phosphate + 5-FU <=> Phosphate + 5-Fluorouridine | cytosol | 2.4.2.2, 2.4.2.3 | NZ_CP004372_1_3514472_3513186 | -
rxn01646_c0: N-Ribosylnicotinamide:orthophosphate ribosyltransferase | Phosphate + N-Ribosylnicotinamide => H+ + Nicotinamide + Ribose 1-phosphate | cytosol | 2.4.2.1 | NZ_CP004372_1_1656373_1657062 | -
rxn01647_c0: Nicotinate D-ribonucleoside:orthophosphate ribosyltransferase | Phosphate + Nicotinate D-ribonucleoside => H+ + Ribose 1-phosphate + Niacin | cytosol | 2.4.2.1 | NZ_CP004372_1_1656373_1657062 | -
rxn01649_c0: Xanthosine:orthophosphate ribosyltransferase | Phosphate + Xanthosine => Ribose 1-phosphate + XAN | cytosol | 2.4.2.1 | NZ_CP004372_1_1656373_1657062 | -

Genes: NZ_CP004372_1_1656373_1657062, NZ_CP004372_1_3514472_3513186